Microbial metabolism in diverse environments - Eulemur rufifrons (Bennett's brown lemur)
KEGG pathway eruf01120
Organism: Eulemur rufifrons (Bennett's brown lemur) (Eukaryotes > Animals > Mammals > Primates)
The steps and any description are KEGG's general ones. This genome's genes are matched to them by orthology.
Only part of this genome's gene assignments is listed here.
Class: Pathway map

Pentose phosphate pathway, oxidative phase, glucose-6P => ribulose-5P (module M00006, complete in this genome)
(1) beta-D-Glucose 6-phosphate <=> D-Glucono-1,5-lactone 6-phosphate. beta-D-Glucose 6-phosphate + NADP+ <=> D-Glucono-1,5-lactone 6-phosphate + NADPH + H+ (R02736, EC 1.1.1.363, 1.1.1.49). Catalysed by glucose-6-phosphate 1-dehydrogenase: G6PD (138378583). Alternatively: beta-D-Glucose 6-phosphate + NAD+ <=> D-Glucono-1,5-lactone 6-phosphate + NADH + H+ (R10907, EC 1.1.1.363). Catalysed by glucose-6-phosphate 1-dehydrogenase: G6PD.
(2) D-Glucono-1,5-lactone 6-phosphate <=> 6-Phospho-D-gluconate. D-Glucono-1,5-lactone 6-phosphate + H2O <=> 6-Phospho-D-gluconate (R02035, EC 3.1.1.31). Catalysed by 6-phosphogluconolactonase: PGLS (138399146).
(3) 6-Phospho-D-gluconate <=> D-Ribulose 5-phosphate. 6-Phospho-D-gluconate + NADP+ <=> D-Ribulose 5-phosphate + CO2 + NADPH + H+ (R01528, EC 1.1.1.44). Catalysed by 6-phosphogluconate dehydrogenase: PGD (138390442). Alternatively: 6-Phospho-D-gluconate + NAD+ <=> D-Ribulose 5-phosphate + CO2 + NADH + H+ (R10221, EC 1.1.1.343). Catalysed by 6-phosphogluconate dehydrogenase: PGD.

Pentose phosphate pathway, non-oxidative phase, fructose-6P => ribose-5P (module M00007, complete in this genome)
(1) D-Fructose 6-phosphate + D-Glyceraldehyde 3-phosphate <=> D-Erythrose 4-phosphate + D-Xylulose 5-phosphate (R01067, EC 2.2.1.1). Catalysed by transketolase: TKTL1 (138378179), TKT (138388233).
(2) D-Erythrose 4-phosphate + D-Fructose 6-phosphate <=> Sedoheptulose 7-phosphate + D-Glyceraldehyde 3-phosphate. Sedoheptulose 7-phosphate + D-Glyceraldehyde 3-phosphate <=> D-Erythrose 4-phosphate + D-Fructose 6-phosphate (R08575, EC 2.2.1.2). Catalysed by transaldolase: TALDO1 (138384735).
(3) Sedoheptulose 7-phosphate + D-Glyceraldehyde 3-phosphate <=> D-Ribose 5-phosphate + D-Xylulose 5-phosphate (R01641, EC 2.2.1.1). Catalysed by transketolase: TKTL1, TKT.
(4) D-Xylulose 5-phosphate <=> D-Ribulose 5-phosphate. Reaction R01529.
(5) D-Ribulose 5-phosphate <=> D-Ribose 5-phosphate. D-Ribose 5-phosphate <=> D-Ribulose 5-phosphate (R01056, EC 5.3.1.6). Catalysed by ribose 5-phosphate isomerase A: RPIA (138399867).

Pentose phosphate pathway (Pentose phosphate cycle) (module M00004, partly present)
(1) beta-D-Glucose 6-phosphate <=> D-Glucono-1,5-lactone 6-phosphate. Reaction R02736 (G6PD), as in step 1 of module M00006. Alternatively: Reaction R10907 (G6PD), as in step 1 of module M00006.
(2) D-Glucono-1,5-lactone 6-phosphate <=> 6-Phospho-D-gluconate. Reaction R02035 (PGLS), as in step 2 of module M00006.
(3) 6-Phospho-D-gluconate <=> D-Ribulose 5-phosphate. Reaction R01528 (PGD), as in step 3 of module M00006. Alternatively: Reaction R10221 (PGD), as in step 3 of module M00006.
(4) D-Ribulose 5-phosphate <=> D-Xylulose 5-phosphate. Reaction R01529.
(5) From the product of step 3: D-Ribulose 5-phosphate <=> D-Ribose 5-phosphate. Reaction R01056 (RPIA), as in step 5 of module M00007.
(6) D-Ribose 5-phosphate + D-Xylulose 5-phosphate <=> Sedoheptulose 7-phosphate + D-Glyceraldehyde 3-phosphate. Reaction R01641 (TKTL1, TKT), as in step 3 of module M00007.
(7) Sedoheptulose 7-phosphate + D-Glyceraldehyde 3-phosphate <=> D-Erythrose 4-phosphate + D-Fructose 6-phosphate. Reaction R08575 (TALDO1), as in step 2 of module M00007.
(8) D-Erythrose 4-phosphate + D-Xylulose 5-phosphate <=> D-Fructose 6-phosphate + D-Glyceraldehyde 3-phosphate. Reaction R01067 (TKTL1, TKT), as in step 1 of module M00007.
(9) D-Fructose 6-phosphate <=> alpha-D-Glucose 6-phosphate. alpha-D-Glucose 6-phosphate <=> D-Fructose 6-phosphate (R13199, EC 5.3.1.9). Catalysed by glucose-6-phosphate isomerase: GPI (138374501).
(10) alpha-D-Glucose 6-phosphate <=> beta-D-Glucose 6-phosphate (R02739, EC 5.3.1.9). Catalysed by glucose-6-phosphate isomerase: GPI.

Reductive pentose phosphate cycle (Calvin cycle) (module M00165, partly present)
(1) CO2 + D-Ribulose 1,5-bisphosphate <=> 3-Phospho-D-glycerate. Reaction R00024.
(2) 3-Phospho-D-glycerate <=> 3-Phospho-D-glyceroyl phosphate. ATP + 3-Phospho-D-glycerate <=> ADP + 3-Phospho-D-glyceroyl phosphate (R01512, EC 2.7.2.3). Catalysed by phosphoglycerate kinase: PGK1 (138378062), PGK2 (138395487).
(3) 3-Phospho-D-glyceroyl phosphate <=> D-Glyceraldehyde 3-phosphate. Reaction R01061 or R01063.
(4) D-Glyceraldehyde 3-phosphate <=> Glycerone phosphate (R01015, EC 5.3.1.1). Catalysed by triosephosphate isomerase (TIM): TPI1 (138396438).
(5) D-Glyceraldehyde 3-phosphate + Glycerone phosphate <=> D-Fructose 1,6-bisphosphate. D-Fructose 1,6-bisphosphate <=> Glycerone phosphate + D-Glyceraldehyde 3-phosphate (R01068, EC 4.1.2.13). Catalysed by fructose-bisphosphate aldolase, class I: ALDOB (138388436), ALDOC (138391332), ALDOA (138394781).
(6) D-Fructose 1,6-bisphosphate <=> D-Fructose 6-phosphate. D-Fructose 1,6-bisphosphate + H2O <=> D-Fructose 6-phosphate + Orthophosphate (R00762, EC 3.1.3.11). Catalysed by fructose-1,6-bisphosphatase I: 138388334, FBP1 (138388335).
(7) D-Fructose 6-phosphate + D-Glyceraldehyde 3-phosphate <=> D-Erythrose 4-phosphate + D-Xylulose 5-phosphate. Reaction R01067 (TKTL1, TKT), as in step 1 of module M00007.
(8) D-Erythrose 4-phosphate + Glycerone phosphate <=> Sedoheptulose 1,7-bisphosphate. Sedoheptulose 1,7-bisphosphate <=> Glycerone phosphate + D-Erythrose 4-phosphate (R01829, EC 4.1.2.13). Catalysed by fructose-bisphosphate aldolase, class I: ALDOB, ALDOC, ALDOA.
(9) From the product of step 7: D-Erythrose 4-phosphate + D-Fructose 6-phosphate <=> Sedoheptulose 7-phosphate + D-Glyceraldehyde 3-phosphate. Reaction R08575 (TALDO1), as in step 2 of module M00007.
(10) From the product of step 8: Sedoheptulose 1,7-bisphosphate <=> Sedoheptulose 7-phosphate. Reaction R01845.
(11) Sedoheptulose 7-phosphate + D-Glyceraldehyde 3-phosphate <=> D-Ribose 5-phosphate + D-Xylulose 5-phosphate. Reaction R01641 (TKTL1, TKT), as in step 3 of module M00007.
(12) D-Ribose 5-phosphate <=> D-Ribulose 5-phosphate. Reaction R01056 (RPIA), as in step 5 of module M00007.
(13) From the product of step 11: D-Xylulose 5-phosphate <=> D-Ribulose 5-phosphate. Reaction R01529.
(14) D-Ribulose 5-phosphate <=> D-Ribulose 1,5-bisphosphate. Reaction R01523.

Further reactions
Acetyl-CoA <=> Malonyl-CoA. ATP + Acetyl-CoA + HCO3- <=> ADP + Orthophosphate + Malonyl-CoA (R00742, EC 6.4.1.2). Catalysed by acetyl-CoA carboxylase / biotin carboxylase 2: ACACB (138401897); acetyl-CoA carboxylase / biotin carboxylase 1: ACACA (138392040).
3-Hydroxypropionyl-CoA <=> Propenoyl-CoA. 3-Hydroxypropionyl-CoA <=> Propenoyl-CoA + H2O (R03045, EC 4.2.1.17). Catalysed by enoyl-CoA hydratase: ECHS1 (138376075); enoyl-CoA hydratase / 3-hydroxyacyl-CoA dehydrogenase / 3,2-trans-enoyl-CoA isomerase: EHHADH (138387978); enoyl-CoA hydratase / long-chain 3-hydroxyacyl-CoA dehydrogenase: HADHA (138399608).
Propanoyl-CoA <=> (S)-Methylmalonyl-CoA. ATP + Propanoyl-CoA + HCO3- <=> ADP + Orthophosphate + (S)-Methylmalonyl-CoA (R01859, EC 6.4.1.3). Catalysed by propionyl-CoA carboxylase alpha subunit: PCCA (138382954); propionyl-CoA carboxylase beta subunit: PCCB (138388045).
(R)-Methylmalonyl-CoA <=> Succinyl-CoA (R00833, EC 5.4.99.2). Catalysed by methylmalonyl-CoA mutase: MMUT (138395144).
Succinate <=> Fumarate. Quinone + Succinate <=> Hydroquinone + Fumarate (R02164, EC 1.3.5.1). Catalysed by succinate dehydrogenase (ubiquinone) flavoprotein subunit: SDHA (138398396); succinate dehydrogenase (ubiquinone) iron-sulfur subunit: SDHB (138390477); succinate dehydrogenase (ubiquinone) cytochrome b560 subunit: SDHC (138389820), 138398071; succinate dehydrogenase (ubiquinone) membrane anchor subunit: SDHD (138383826).
Fumarate <=> (S)-Malate. (S)-Malate <=> Fumarate + H2O (R01082, EC 4.2.1.2). Catalysed by fumarate hydratase, class II: 138375480, FH (138393465).
Crotonoyl-CoA <=> (S)-3-Hydroxybutanoyl-CoA. (S)-3-Hydroxybutanoyl-CoA <=> Crotonoyl-CoA + H2O (R03026, EC 4.2.1.17). Catalysed by enoyl-CoA hydratase: ECHS1; enoyl-CoA hydratase / 3-hydroxyacyl-CoA dehydrogenase / 3,2-trans-enoyl-CoA isomerase: EHHADH; enoyl-CoA hydratase / long-chain 3-hydroxyacyl-CoA dehydrogenase: HADHA.
(S)-3-Hydroxybutanoyl-CoA <=> Acetoacetyl-CoA. (S)-3-Hydroxybutanoyl-CoA + NAD+ <=> Acetoacetyl-CoA + NADH + H+ (R01975, EC 1.1.1.35). Catalysed by 3-hydroxyacyl-CoA dehydrogenase: HADH (138375474); enoyl-CoA hydratase / 3-hydroxyacyl-CoA dehydrogenase / 3,2-trans-enoyl-CoA isomerase: EHHADH.
Acetoacetyl-CoA <=> Acetyl-CoA. 2 Acetyl-CoA <=> CoA + Acetoacetyl-CoA (R00238, EC 2.3.1.9). Catalysed by acetyl-CoA C-acetyltransferase: ACAT1 (138385144), ACAT2 (138395178).
Pyruvate <=> Oxaloacetate. ATP + Pyruvate + HCO3- <=> ADP + Orthophosphate + Oxaloacetate (R00344, EC 6.4.1.1). Catalysed by pyruvate carboxylase: PC (138385410).
Oxaloacetate <=> (S)-Malate. (S)-Malate + NAD+ <=> Oxaloacetate + NADH + H+ (R00342, EC 1.1.1.37). Catalysed by malate dehydrogenase: MDH1 (138399542); malate dehydrogenase: MDH2 (138394422).
2-Oxoglutarate <=> Isocitrate. Isocitrate + NADP+ <=> 2-Oxoglutarate + CO2 + NADPH + H+ (R00267, EC 1.1.1.42). Catalysed by isocitrate dehydrogenase: IDH2 (138381461), IDH1 (138392220).
Isocitrate <=> cis-Aconitate. Isocitrate <=> cis-Aconitate + H2O (R01900, EC 4.2.1.3). Catalysed by aconitate hydratase: ACO1 (138388384), ACO2 (138396880).
cis-Aconitate <=> Citrate. Citrate <=> cis-Aconitate + H2O (R01325, EC 4.2.1.3). Catalysed by aconitate hydratase: ACO1, ACO2.
Citrate <=> Acetyl-CoA. ATP + Citrate + CoA <=> ADP + Orthophosphate + Acetyl-CoA + Oxaloacetate (R00352, EC 2.3.3.8). Catalysed by ATP citrate (pro-S)-lyase: ACLY (138392133).
Oxaloacetate + Acetyl-CoA <=> Citrate. Citrate + CoA <=> Acetyl-CoA + H2O + Oxaloacetate (R00351, EC 2.3.3.1). Catalysed by citrate synthase: CS (138397549).
Isocitrate <=> Oxalosuccinate. Isocitrate + NADP+ <=> Oxalosuccinate + NADPH + H+ (R01899, EC 1.1.1.42). Catalysed by isocitrate dehydrogenase: IDH2, IDH1.
Oxalosuccinate <=> 2-Oxoglutarate. Oxalosuccinate <=> 2-Oxoglutarate + CO2 (R00268, EC 1.1.1.42). Catalysed by isocitrate dehydrogenase: IDH2, IDH1.
2-Oxoglutarate <=> L-Glutamate. L-Glutamate + NADP+ + H2O <=> 2-Oxoglutarate + Ammonia + NADPH + H+ (R00248, EC 1.4.1.3). Catalysed by glutamate dehydrogenase (NAD(P)+): GLUD1 (138376502).
Glutaryl-CoA <=> Crotonoyl-CoA. Glutaryl-CoA + Electron-transferring flavoprotein <=> Crotonoyl-CoA + Reduced electron-transferring flavoprotein + CO2 (R02488, EC 1.3.8.6). Catalysed by glutaryl-CoA dehydrogenase: GCDH (138389360).
Glycine <=> L-Serine. 5,10-Methylenetetrahydrofolate + Glycine + H2O <=> Tetrahydrofolate + L-Serine (R00945, EC 2.1.2.1). Catalysed by glycine hydroxymethyltransferase: SHMT1 (138391877), SHMT2 (138397500).
L-Serine <=> Hydroxypyruvate. L-Serine + Glyoxylate <=> Hydroxypyruvate + Glycine (R00588, EC 2.6.1.45). Catalysed by alanine-glyoxylate transaminase / serine-glyoxylate transaminase / serine-pyruvate transaminase: AGXT (138401177).
Hydroxypyruvate <=> D-Glycerate. D-Glycerate + NAD+ <=> Hydroxypyruvate + NADH + H+ (R01388, EC 1.1.1.81). Catalysed by glyoxylate/hydroxypyruvate reductase: GRHPR (138388420).
D-Glycerate <=> 2-Phospho-D-glycerate. D-Glycerate + ATP <=> 2-Phospho-D-glycerate + ADP (R08572, EC 2.7.1.165). Catalysed by glycerate 2-kinase: GLYCTK (138388210).
2-Phospho-D-glycerate <=> Phosphoenolpyruvate. 2-Phospho-D-glycerate <=> Phosphoenolpyruvate + H2O (R00658, EC 4.2.1.11). Catalysed by enolase 1/2/3: ENO1 (138390427), ENO3 (138392553), ENO2 (138396359).
5-Carboxy-2-pentenoyl-CoA <=> (3S)-3-Hydroxyadipyl-CoA. 5-Carboxy-2-pentenoyl-CoA + H2O <=> (3S)-3-Hydroxyadipyl-CoA (R06942, EC 4.2.1.17). Catalysed by enoyl-CoA hydratase: ECHS1; enoyl-CoA hydratase / 3-hydroxyacyl-CoA dehydrogenase / 3,2-trans-enoyl-CoA isomerase: EHHADH; enoyl-CoA hydratase / long-chain 3-hydroxyacyl-CoA dehydrogenase: HADHA.
(3S)-3-Hydroxyadipyl-CoA <=> 3-Oxoadipyl-CoA. (3S)-3-Hydroxyadipyl-CoA + NAD+ <=> 3-Oxoadipyl-CoA + NADH + H+ (R06941, EC 1.1.1.35). Catalysed by 3-hydroxyacyl-CoA dehydrogenase: HADH; enoyl-CoA hydratase / 3-hydroxyacyl-CoA dehydrogenase / 3,2-trans-enoyl-CoA isomerase: EHHADH.
Oxaloacetate <=> L-Aspartate. L-Aspartate + 2-Oxoglutarate <=> Oxaloacetate + L-Glutamate (R00355, EC 2.6.1.1). Catalysed by aspartate aminotransferase, cytoplasmic: GOT1 (138376618), GOT1L1 (138393784); aspartate aminotransferase, mitochondrial: GOT2 (138402167).
Pyruvate <=> L-Alanine. L-Alanine + 2-Oxoglutarate <=> Pyruvate + L-Glutamate (R00258, EC 2.6.1.2). Catalysed by alanine transaminase: GPT2 (138373885), GPT (138381972).
Acetate <=> Acetyl-CoA. ATP + Acetate + CoA <=> AMP + Diphosphate + Acetyl-CoA (R00235, EC 6.2.1.1). Catalysed by acetyl-CoA synthetase: ACSS1 (138400526), ACSS2 (138401043).
(2R)-3-Sulfolactate <=> 3-Sulfopyruvate. (2R)-3-Sulfolactate + NAD+ <=> 3-Sulfopyruvate + NADH + H+ (R07136, EC 1.1.1.37). Catalysed by malate dehydrogenase: MDH1; malate dehydrogenase: MDH2.
3-Oxopropanoate <=> Acetyl-CoA. 3-Oxopropanoate + CoA + NAD+ <=> Acetyl-CoA + CO2 + NADH + H+ (R00705, EC 1.2.1.18, 1.2.1.27). Catalysed by malonate-semialdehyde dehydrogenase (acetylating) / methylmalonate-semialdehyde dehydrogenase: ALDH6A1 (138395835).
3-Oxopropanoate <=> Acetyl-CoA. 3-Oxopropanoate + CoA + NADP+ <=> Acetyl-CoA + CO2 + NADPH + H+ (R00706, EC 1.2.1.18). Catalysed by malonate-semialdehyde dehydrogenase (acetylating) / methylmalonate-semialdehyde dehydrogenase: ALDH6A1.
Glycerone <=> Glycerone phosphate. ATP + Glycerone <=> ADP + Glycerone phosphate (R01011, EC 2.7.1.29). Catalysed by triose/dihydroxyacetone kinase / FAD-AMP lyase (cyclizing): TKFC (138385299).
D-Fructose 6-phosphate <=> D-Fructose 1,6-bisphosphate. ATP + D-Fructose 6-phosphate <=> ADP + D-Fructose 1,6-bisphosphate (R00756, EC 2.7.1.11). Catalysed by 6-phosphofructokinase 1: PFKP (138375395), PFKL (138387795), PFKM (138397156).
Acetaldehyde <=> Acetate. Acetaldehyde + NAD+ + H2O <=> Acetate + NADH + H+ (R00710, EC 1.2.1.3). Catalysed by aldehyde dehydrogenase (NAD+): ALDH1B1 (138387418), ALDH3A2 (138391853), ALDH2 (138401678); aldehyde dehydrogenase family 9 member A1: ALDH9A1 (138390918); aldehyde dehydrogenase family 7 member A1: ALDH7A1 (138398117).
Acetaldehyde <=> Acetate. Acetaldehyde + NADP+ + H2O <=> Acetate + NADPH + H+ (R00711, EC 1.2.1.5). Catalysed by aldehyde dehydrogenase (NAD(P)+): ALDH3B1 (138384672), 138384673, ALDH3A1 (138392023).
Ethylene oxide <=> Ethylene glycol. Ethylene oxide + H2O <=> Ethylene glycol (R05842, EC 3.3.2.10). Catalysed by soluble epoxide hydrolase / lipid-phosphate phosphatase: EPHX2 (138393593).
Glycolate <=> Glyoxylate. Glycolate + NADP+ <=> Glyoxylate + NADPH + H+ (R00465, EC 1.1.1.79). Catalysed by glyoxylate/hydroxypyruvate reductase: GRHPR.
Glycolate <=> Glyoxylate. Glycolate + Oxygen <=> Glyoxylate + Hydrogen peroxide (R00475, EC 1.1.3.15). Catalysed by (S)-2-hydroxy-acid oxidase: HAO2 (138390876), HAO1 (138401262).
Succinate <=> Succinyl-CoA. ITP + Succinate + CoA <=> IDP + Orthophosphate + Succinyl-CoA (R00727, EC 6.2.1.4). Catalysed by succinyl-CoA synthetase alpha subunit: SUCLG1 (138399669); succinyl-CoA synthetase beta subunit: SUCLA2 (138382733), SUCLG2 (138386978).
Fumarate + Acetoacetate <=> 4-Fumarylacetoacetate. Acetoacetate + Fumarate <=> 4-Fumarylacetoacetate + H2O (R01364, EC 3.7.1.2). Catalysed by fumarylacetoacetase: FAH (138381909).
Pyruvate <=> Phosphoenolpyruvate. ATP + Pyruvate <=> ADP + Phosphoenolpyruvate (R00200, EC 2.7.1.40). Catalysed by pyruvate kinase: PKM (138392016).
Pyruvate <=> Acetyl-CoA. Pyruvate + CoA + NAD+ <=> Acetyl-CoA + CO2 + NADH + H+ (R00209, EC 1.2.1.104). Catalysed by pyruvate dehydrogenase E1 component subunit alpha: PDHA1 (138378726), PDHA2 (138393944); pyruvate dehydrogenase E1 component subunit beta: PDHB (138386959); dihydrolipoyl dehydrogenase: DLD (138376787); pyruvate dehydrogenase E2 component (dihydrolipoyllysine-residue acetyltransferase): DLAT (138383830).
Succinate semialdehyde <=> Succinate. Succinate semialdehyde + NAD+ + H2O <=> Succinate + NADH + H+ (R00713, EC 1.2.1.24). Catalysed by succinate-semialdehyde dehydrogenase: ALDH5A1 (138398636).
Oxaloacetate <=> Phosphoenolpyruvate. GTP + Oxaloacetate <=> GDP + Phosphoenolpyruvate + CO2 (R00431, EC 4.1.1.32). Catalysed by phosphoenolpyruvate carboxykinase (GTP): PCK2 (138378384), PCK1 (138401165).
Oxaloacetate <=> Phosphoenolpyruvate. ITP + Oxaloacetate <=> IDP + Phosphoenolpyruvate + CO2 (R00726, EC 4.1.1.32). Catalysed by phosphoenolpyruvate carboxykinase (GTP): PCK2, PCK1.
L-Glutamate <=> 2-Oxoglutarate. L-Glutamate + NAD+ + H2O <=> 2-Oxoglutarate + Ammonia + NADH + H+ (R00243, EC 1.4.1.3). Catalysed by glutamate dehydrogenase (NAD(P)+): GLUD1.
2-Oxoglutarate <=> Succinyl-CoA. 2-Oxoglutarate + CoA + NAD+ <=> Succinyl-CoA + CO2 + NADH + H+ (R08549, EC 1.2.1.105). Catalysed by 2-oxoglutarate dehydrogenase E1 component: OGDHL (138375961), OGDH (138377451); dihydrolipoyl dehydrogenase: DLD; 2-oxoglutarate dehydrogenase E2 component (dihydrolipoamide succinyltransferase): DLST (138380730).
L-Glutamate <=> 4-Aminobutanoate. L-Glutamate <=> 4-Aminobutanoate + CO2 (R00261, EC 4.1.1.15). Catalysed by glutamate decarboxylase: GAD2 (138375290), 138383158, GAD1 (138385273).
4-Aminobutanoate <=> Succinate semialdehyde. 4-Aminobutanoate + 2-Oxoglutarate <=> Succinate semialdehyde + L-Glutamate (R01648, EC 2.6.1.19). Catalysed by 4-aminobutyrate aminotransferase / (S)-3-amino-2-methylpropionate transaminase: ABAT (138394696).
L-Glutamate <=> L-Glutamyl-tRNA(Glu). tRNA(Glu) + L-Glutamate + ATP <=> L-Glutamyl-tRNA(Glu) + Diphosphate + AMP (R05578, EC 6.1.1.17). Catalysed by glutamyl-tRNA synthetase: EARS2 (138394637); bifunctional glutamyl/prolyl-tRNA synthetase: EPRS1 (138375851).
5-Aminolevulinate <=> Porphobilinogen. 2 5-Aminolevulinate <=> Porphobilinogen + 2 H2O (R00036, EC 4.2.1.24). Catalysed by porphobilinogen synthase: ALAD (138388459).
Porphobilinogen <=> Hydroxymethylbilane. 4 Porphobilinogen + H2O <=> Hydroxymethylbilane + 4 Ammonia (R00084, EC 2.5.1.61). Catalysed by hydroxymethylbilane synthase: HMBS (138383778).
Hydroxymethylbilane <=> Uroporphyrinogen III. Hydroxymethylbilane <=> Uroporphyrinogen III + H2O (R03165, EC 4.2.1.75). Catalysed by uroporphyrinogen-III synthase: UROS (138376093).
Isocitrate <=> 2-Oxoglutarate. Isocitrate + NAD+ <=> 2-Oxoglutarate + CO2 + NADH + H+ (R00709, EC 1.1.1.41). Catalysed by isocitrate dehydrogenase (NAD+): IDH3G (138379169), IDH3A (138391595), IDH3B (138401093).
D-Ribose 5-phosphate <=> 5-Phospho-alpha-D-ribose 1-diphosphate. ATP + D-Ribose 5-phosphate <=> AMP + 5-Phospho-alpha-D-ribose 1-diphosphate (R01049, EC 2.7.6.1). Catalysed by ribose-phosphate pyrophosphokinase: PRPS1L1 (138377410), PRPS1 (138377855), PRPS2 (138377976).
L-Pipecolate <=> (S)-2,3,4,5-Tetrahydropyridine-2-carboxylate. L-Pipecolate + Oxygen <=> (S)-2,3,4,5-Tetrahydropyridine-2-carboxylate + Hydrogen peroxide (R02204, EC 1.5.3.7). Catalysed by sarcosine oxidase / L-pipecolate oxidase: PIPOX (138391999).
L-2-Aminoadipate 6-semialdehyde <=> L-2-Aminoadipate. L-2-Aminoadipate 6-semialdehyde + NAD+ + H2O <=> L-2-Aminoadipate + NADH + H+ (R03102, EC 1.2.1.31). Catalysed by aldehyde dehydrogenase family 7 member A1: ALDH7A1.
L-2-Aminoadipate 6-semialdehyde <=> L-2-Aminoadipate. L-2-Aminoadipate 6-semialdehyde + NADP+ + H2O <=> L-2-Aminoadipate + NADPH + H+ (R03103, EC 1.2.1.31). Catalysed by aldehyde dehydrogenase family 7 member A1: ALDH7A1.
L-Serine <=> 5,10-Methylenetetrahydromethanopterin. L-Serine + 5,6,7,8-Tetrahydromethanopterin <=> 5,10-Methylenetetrahydromethanopterin + Glycine + H2O (R09099, EC 2.1.2.1). Catalysed by glycine hydroxymethyltransferase: SHMT1, SHMT2.
2-Phospho-D-glycerate <=> 3-Phospho-D-glycerate (R01518, EC 5.4.2.11). Catalysed by 2,3-bisphosphoglycerate-dependent phosphoglycerate mutase: PGAM1 (138375984), PGAM2 (138377272); bisphosphoglycerate/phosphoglycerate mutase: BPGM (138377123).
alpha-D-Glucose 6-phosphate <=> beta-D-Fructose 6-phosphate (R02740, EC 5.3.1.9). Catalysed by glucose-6-phosphate isomerase: GPI.
Homogentisate <=> 4-Maleylacetoacetate. Homogentisate + Oxygen <=> 4-Maleylacetoacetate (R02519, EC 1.13.11.5). Catalysed by homogentisate 1,2-dioxygenase: HGD (138387915).
4-Maleylacetoacetate <=> 4-Fumarylacetoacetate (R03181, EC 5.2.1.2). Catalysed by maleylacetoacetate isomerase: GSTZ1 (138395958).
3-Fumarylpyruvate <=> Fumarate + Pyruvate. 3-Fumarylpyruvate + H2O <=> Fumarate + Pyruvate (R01085, EC 3.7.1.5). Catalysed by acylpyruvate hydrolase: FAHD1 (138394387).
S-(Hydroxymethyl)glutathione <=> S-Formylglutathione. S-(Hydroxymethyl)glutathione + NAD+ <=> S-Formylglutathione + NADH + H+ (R06983, EC 1.1.1.284). Catalysed by S-(hydroxymethyl)glutathione dehydrogenase / alcohol dehydrogenase: ADH5 (138393864).
S-Formylglutathione <=> Formate. S-Formylglutathione + H2O <=> Formate + Glutathione (R00527, EC 3.1.2.12). Catalysed by S-formylglutathione hydrolase: ESD (138382699).
5-Methyltetrahydrofolate <=> 5,10-Methylenetetrahydrofolate. 5-Methyltetrahydrofolate + NADP+ <=> 5,10-Methylenetetrahydrofolate + NADPH + H+ (R01224, EC 1.5.1.53). Catalysed by methylenetetrahydrofolate reductase (NADPH): MTHFR (138390453).
D-Gluconic acid <=> 6-Phospho-D-gluconate. ATP + D-Gluconic acid <=> ADP + 6-Phospho-D-gluconate (R01737, EC 2.7.1.12). Catalysed by gluconokinase: IDNK (138388345).
Xanthine <=> Urate. Xanthine + NAD+ + H2O <=> Urate + NADH + H+ (R02103, EC 1.17.1.4). Catalysed by xanthine dehydrogenase/oxidase: XDH (138400027).
Urate <=> 5-Hydroxyisourate. Urate + Oxygen + H2O <=> 5-Hydroxyisourate + Hydrogen peroxide (R02106, EC 1.7.3.3). Catalysed by urate oxidase: 138390698.
5-Hydroxyisourate <=> 5-Hydroxy-2-oxo-4-ureido-2,5-dihydro-1H-imidazole-5-carboxylate. 5-Hydroxyisourate + H2O <=> 5-Hydroxy-2-oxo-4-ureido-2,5-dihydro-1H-imidazole-5-carboxylate (R06601, EC 3.5.2.17). Catalysed by 5-hydroxyisourate hydrolase: 138379640.
Allantoate <=> (S)-Ureidoglycolate + Urea. Allantoate + H2O <=> (S)-Ureidoglycolate + Urea (R02422, EC 3.5.3.4). Catalysed by allantoicase: ALLC (138400038).
Ammonia <=> L-Glutamine. ATP + L-Glutamate + Ammonia <=> ADP + Orthophosphate + L-Glutamine (R00253, EC 6.3.1.2). Catalysed by glutamine synthetase: GLUL (138375772).
1,3,7-Trimethyluric acid <=> 3,6,8-Trimethylallantoin. 1,3,7-Trimethyluric acid + Oxygen + 2 H2O <=> 3,6,8-Trimethylallantoin + CO2 + Hydrogen peroxide (R07981, EC 1.7.3.3). Catalysed by urate oxidase: 138390698.
3'-Phosphoadenylyl sulfate <=> Adenylyl sulfate. 3'-Phosphoadenylyl sulfate + H2O <=> Adenylyl sulfate + Orthophosphate (R00508, EC 3.1.3.7). Catalysed by 3'(2'), 5'-bisphosphate nucleotidase: BPNT1 (138375811); Golgi-resident PAP phosphatase: BPNT2 (138381344).
Sulfite <=> Sulfate. Sulfite + Oxygen + H2O <=> Sulfate + Hydrogen peroxide (R00533, EC 1.8.3.1). Catalysed by sulfite oxidase: SUOX (138396258).
Hydrogen sulfide <=> S-Sulfanylglutathione. Hydrogen sulfide + Glutathione + Quinone <=> S-Sulfanylglutathione + Hydroquinone (R11929, EC 1.8.5.8). Catalysed by eukaryotic sulfide quinone oxidoreductase: SQOR (138376268).
S-Sulfanylglutathione <=> Sulfite. S-Sulfanylglutathione + Oxygen + H2O <=> Glutathione + Sulfite (R08678, EC 1.13.11.18). Catalysed by sulfur dioxygenase: ETHE1 (138374426).
Methanethiol <=> Hydrogen sulfide. Methanethiol + Oxygen + H2O <=> Hydrogen sulfide + Formaldehyde + Hydrogen peroxide (R01851, EC 1.8.3.4). Catalysed by methanethiol oxidase: SELENBP1 (138390827).
Thiosulfate <=> Sulfite. Thiosulfate + Cyanide ion <=> Sulfite + Thiocyanate (R01931, EC 2.8.1.1). Catalysed by thiosulfate/3-mercaptopyruvate sulfurtransferase: TST (138397066), MPST (138397067).
Carbamoyl phosphate <=> Ammonia + CO2. 2 ATP + Ammonia + CO2 + H2O <=> 2 ADP + Orthophosphate + Carbamoyl phosphate (R00149, EC 6.3.4.16). Catalysed by carbamoyl-phosphate synthase (ammonia): CPS1 (138392173).
D-Glucose 1-phosphate <=> UDP-glucose. UTP + D-Glucose 1-phosphate <=> Diphosphate + UDP-glucose (R00289, EC 2.7.7.9). Catalysed by UTP--glucose-1-phosphate uridylyltransferase: UGP2 (138399871).
UDP-glucose <=> UDP-glucuronate. UDP-glucose + H2O + 2 NAD+ <=> UDP-glucuronate + 2 NADH + 2 H+ (R00286, EC 1.1.1.22). Catalysed by UDPglucose 6-dehydrogenase: UGDH (138399977).
O-Phospho-L-serine <=> L-Serine. O-Phospho-L-serine + H2O <=> L-Serine + Orthophosphate (R00582, EC 3.1.3.3). Catalysed by phosphoserine phosphatase: PSPH (138394189).
Ethanol <=> Acetaldehyde. Ethanol + NADP+ <=> Acetaldehyde + NADPH + H+ (R00746, EC 1.1.1.2). Catalysed by alcohol dehydrogenase (NADP+): AKR1A1 (138390609).
Ethanol <=> Acetaldehyde. Ethanol + NAD+ <=> Acetaldehyde + NADH + H+ (R00754, EC 1.1.1.1). Catalysed by S-(hydroxymethyl)glutathione dehydrogenase / alcohol dehydrogenase: ADH5.
D-Fructose <=> D-Fructose 1-phosphate. ATP + D-Fructose <=> ADP + D-Fructose 1-phosphate (R00866, EC 2.7.1.3). Catalysed by ketohexokinase: KHK (138399942).
D-Fructose 1-phosphate <=> Glycerone phosphate. D-Fructose 1-phosphate <=> Glycerone phosphate + D-Glyceraldehyde (R02568, EC 4.1.2.13). Catalysed by fructose-bisphosphate aldolase, class I: ALDOB, ALDOC, ALDOA.
alpha-D-Glucose <=> beta-D-Glucose (R01602, EC 5.1.3.3). Catalysed by aldose 1-epimerase: GALM (138400254).
D-Glucono-1,5-lactone <=> D-Gluconic acid. D-Glucono-1,5-lactone + H2O <=> D-Gluconic acid (R01519, EC 3.1.1.17). Catalysed by gluconolactonase: RGN (138377961), 138378463.
beta-D-Glucose <=> beta-D-Glucose 6-phosphate. ATP + beta-D-Glucose <=> ADP + beta-D-Glucose 6-phosphate (R01600, EC 2.7.1.1, 2.7.1.2). Catalysed by hexokinase: HK1 (138376517), HKDC1 (138376680), HK3 (138387057), HK2 (138399604); glucokinase: GCK (138377511).
beta-D-Glucose <=> beta-D-Glucose 6-phosphate. beta-D-Glucose + ADP <=> beta-D-Glucose 6-phosphate + AMP (R09086, EC 2.7.1.147). Catalysed by ADP-dependent glucokinase: ADPGK (138374681).
alpha-D-Glucose <=> alpha-D-Glucose 6-phosphate. ATP + alpha-D-Glucose <=> ADP + alpha-D-Glucose 6-phosphate (R01786, EC 2.7.1.1, 2.7.1.2). Catalysed by hexokinase: HK1, HKDC1, HK3, HK2; glucokinase: GCK.
alpha-D-Glucose <=> alpha-D-Glucose 6-phosphate. alpha-D-Glucose + ADP <=> alpha-D-Glucose 6-phosphate + AMP (R09085, EC 2.7.1.147). Catalysed by ADP-dependent glucokinase: ADPGK.
D-Glucose 1-phosphate <=> alpha-D-Glucose 6-phosphate (R00959, EC 5.4.2.2). Catalysed by phosphoglucomutase: PGM1 (138390676); phosphoglucomutase / phosphopentomutase: PGM2 (138399814).
Butanoyl-CoA <=> Crotonoyl-CoA. Butanoyl-CoA + FAD <=> FADH2 + Crotonoyl-CoA (R01175, EC 1.3.8.1). Catalysed by butyryl-CoA dehydrogenase: ACADS (138401537).
Benzoyl phosphate <=> Benzoate. Benzoyl phosphate + H2O <=> Benzoate + Orthophosphate (R01421, EC 3.6.1.7). Catalysed by acylphosphatase: ACYP1 (138380736), ACYP2 (138399894).
Pyridoxamine <=> Pyridoxal. Pyridoxamine + H2O + Oxygen <=> Pyridoxal + Ammonia + Hydrogen peroxide (R01710, EC 1.4.3.5). Catalysed by pyridoxamine 5'-phosphate oxidase: PNPO (138391505).
Pyridoxine <=> Pyridoxal. Pyridoxine + Oxygen <=> Pyridoxal + Hydrogen peroxide (R01711, EC 1.4.3.5). Catalysed by pyridoxamine 5'-phosphate oxidase: PNPO.
(S)-Lactate <=> Pyruvate. (S)-Lactate + NAD+ <=> Pyruvate + NADH + H+ (R00703, EC 1.1.1.27). Catalysed by L-lactate dehydrogenase: 138395572.
epsilon-Caprolactone <=> 6-Hydroxyhexanoic acid. epsilon-Caprolactone + H2O <=> 6-Hydroxyhexanoic acid (R03751, EC 3.1.1.17). Catalysed by gluconolactonase: RGN, 138378463.
6-Hydroxyhexanoic acid <=> Adipate semialdehyde. 6-Hydroxyhexanoic acid + NADP+ <=> Adipate semialdehyde + NADPH + H+ (R05231, EC 1.1.1.2). Catalysed by alcohol dehydrogenase (NADP+): AKR1A1.
3-Hydroxy-3-(4-methylpent-3-en-1-yl)glutaryl-CoA <=> 7-Methyl-3-oxo-6-octenoyl-CoA. 3-Hydroxy-3-(4-methylpent-3-en-1-yl)glutaryl-CoA <=> 7-Methyl-3-oxo-6-octenoyl-CoA + Acetate (R08090, EC 4.1.3.4). Catalysed by hydroxymethylglutaryl-CoA lyase: HMGCL (138390505), HMGCLL1 (138395354).
3-Hydroxy-5-methylhex-4-enoyl-CoA <=> 5-Methyl-3-oxo-4-hexenoyl-CoA. 3-Hydroxy-5-methylhex-4-enoyl-CoA + NAD+ <=> 5-Methyl-3-oxo-4-hexenoyl-CoA + NADH + H+ (R08094, EC 1.1.1.35). Catalysed by 3-hydroxyacyl-CoA dehydrogenase: HADH.
O-Phospho-L-serine <=> 3-Phosphonooxypyruvate. O-Phospho-L-serine + 2-Oxoglutarate <=> 3-Phosphonooxypyruvate + L-Glutamate (R04173, EC 2.6.1.52). Catalysed by phosphoserine aminotransferase: PSAT1 (138387192).
Protoanemonin <=> cis-Acetylacrylate. Protoanemonin + H2O <=> cis-Acetylacrylate (R05510, EC 3.1.1.45). Catalysed by carboxymethylenebutenolidase: CMBL (138398168).
cis-4-Carboxymethylenebut-2-en-4-olide <=> 2-Maleylacetate. cis-4-Carboxymethylenebut-2-en-4-olide + H2O <=> 2-Maleylacetate (R03893, EC 3.1.1.45). Catalysed by carboxymethylenebutenolidase: CMBL.
Chloroacetaldehyde <=> Chloroacetic acid. Chloroacetaldehyde + NAD+ + H2O <=> Chloroacetic acid + NADH + H+ (R05286, EC 1.2.1.3). Catalysed by aldehyde dehydrogenase (NAD+): ALDH1B1, ALDH3A2, ALDH2.
trans-3-Chloro-2-propene-1-ol <=> trans-3-Chloroallyl aldehyde. trans-3-Chloro-2-propene-1-ol + NAD+ <=> trans-3-Chloroallyl aldehyde + NADH + H+ (R05233, EC 1.1.1.1). Catalysed by S-(hydroxymethyl)glutathione dehydrogenase / alcohol dehydrogenase: ADH5.
trans-3-Chloroallyl aldehyde <=> trans-3-Chloroacrylic acid. trans-3-Chloroallyl aldehyde + H2O <=> trans-3-Chloroacrylic acid + 2 H+ (R05237, EC 1.2.1.3). Catalysed by aldehyde dehydrogenase (NAD+): ALDH1B1, ALDH3A2, ALDH2.
cis-3-Chloro-2-propene-1-ol <=> cis-3-Chloroallyl aldehyde. cis-3-Chloro-2-propene-1-ol + NAD+ <=> cis-3-Chloroallyl aldehyde + NADH + H+ (R05234, EC 1.1.1.1). Catalysed by S-(hydroxymethyl)glutathione dehydrogenase / alcohol dehydrogenase: ADH5.
cis-3-Chloroallyl aldehyde <=> cis-3-Chloroacrylic acid. cis-3-Chloroallyl aldehyde + H2O <=> cis-3-Chloroacrylic acid + 2 H+ (R05238, EC 1.2.1.3). Catalysed by aldehyde dehydrogenase (NAD+): ALDH1B1, ALDH3A2, ALDH2.
Phenylacetaldehyde <=> Phenylacetic acid. Phenylacetaldehyde + NAD+ + H2O <=> Phenylacetic acid + NADH + H+ (R02536, EC 1.2.1.5). Catalysed by aldehyde dehydrogenase (NAD(P)+): ALDH3B1, 138384673, ALDH3A1.
Phenylacetaldehyde <=> Phenylacetic acid. Phenylacetaldehyde + NADP+ + H2O <=> Phenylacetic acid + NADPH + H+ (R02537, EC 1.2.1.5). Catalysed by aldehyde dehydrogenase (NAD(P)+): ALDH3B1, 138384673, ALDH3A1.
cis-2-Chloro-4-carboxymethylenebut-2-en-1,4-olide <=> 2-Chloromaleylacetate. cis-2-Chloro-4-carboxymethylenebut-2-en-1,4-olide + H2O <=> 2-Chloromaleylacetate (R05511, EC 3.1.1.45). Catalysed by carboxymethylenebutenolidase: CMBL.
trans-4-Carboxymethylenebut-2-en-4-olide <=> 2-Maleylacetate. trans-4-Carboxymethylenebut-2-en-4-olide + H2O <=> 2-Maleylacetate (R06838, EC 3.1.1.45). Catalysed by carboxymethylenebutenolidase: CMBL.
2,5-Dichloro-carboxymethylenebut-2-en-4-olide <=> 2,5-Dichloro-4-oxohex-2-enedioate. 2,5-Dichloro-carboxymethylenebut-2-en-4-olide + H2O <=> 2,5-Dichloro-4-oxohex-2-enedioate (R06835, EC 3.1.1.45). Catalysed by carboxymethylenebutenolidase: CMBL.
1-Hydroxymethylnaphthalene <=> 1-Naphthaldehyde. 1-Hydroxymethylnaphthalene + NAD+ <=> 1-Naphthaldehyde + NADH + H+ (R06917, EC 1.1.1.1). Catalysed by S-(hydroxymethyl)glutathione dehydrogenase / alcohol dehydrogenase: ADH5.
(2-Naphthyl)methanol <=> 2-Naphthaldehyde. (2-Naphthyl)methanol + NAD+ <=> 2-Naphthaldehyde + NADH + H+ (R06927, EC 1.1.1.1). Catalysed by S-(hydroxymethyl)glutathione dehydrogenase / alcohol dehydrogenase: ADH5.
5-Fluoromuconolactone <=> 2-Maleylacetate. 5-Fluoromuconolactone + H2O <=> 2-Maleylacetate + Hydrofluoric acid (R08120, EC 3.1.1.45). Catalysed by carboxymethylenebutenolidase: CMBL.
4-Fluoromuconolactone <=> 2-Maleylacetate. 4-Fluoromuconolactone + H2O <=> 2-Maleylacetate + Hydrofluoric acid (R08121, EC 3.1.1.45). Catalysed by carboxymethylenebutenolidase: CMBL.
L-Fuconate <=> 2-Dehydro-3-deoxy-L-fuconate. L-Fuconate <=> 2-Dehydro-3-deoxy-L-fuconate + H2O (R03688, EC 4.2.1.68). Catalysed by L-fuconate dehydratase: ENOSF1 (138383487).
2,3,5-Trichlorodienelactone <=> 2,3,5-Trichloromaleylacetate. 2,3,5-Trichlorodienelactone + H2O <=> 2,3,5-Trichloromaleylacetate (R09136, EC 3.1.1.45). Catalysed by carboxymethylenebutenolidase: CMBL.
3-Chloro-2-methyldienelactone <=> 3-Chloro-2-methylmaleylacetate. 3-Chloro-2-methyldienelactone + H2O <=> 3-Chloro-2-methylmaleylacetate (R09220, EC 3.1.1.45). Catalysed by carboxymethylenebutenolidase: CMBL.
2-Chloro-5-methyl-cis-dienelactone <=> 2-Chloro-5-methylmaleylacetate. 2-Chloro-5-methyl-cis-dienelactone + H2O <=> 2-Chloro-5-methylmaleylacetate (R09222, EC 3.1.1.45). Catalysed by carboxymethylenebutenolidase: CMBL.

Other genes on the map
AMACR (138398305): alpha-methylacyl-CoA racemase [K01796; EC 5.1.99.4]

Modules complete in this genome
Pentose phosphate pathway, oxidative phase, glucose-6P => ribulose-5P (M00006)
Pentose phosphate pathway, non-oxidative phase, fructose-6P => ribose-5P (M00007)
